One subsystem of Path2Models BMID000000142270, a genome-scale metabolic model of Mycoplasma gallisepticum NY01_2001.047-5-1P: 15 reactions and 8 genes.
The model assigns no subsystems; reactions are grouped by the KEGG pathway of their KEGG reaction, so a group may be only a fragment of its pathway. Arrows are two-way because the pipeline did not curate directions.

1. acetyl-CoA:phosphate acetyltransferase, EC 2.3.1.8
   CoA + acetyl phosphate(2-) <-> acetyl-CoA(4-) + phosphate  (intracellular)
   Genes: HFMG01NYA_4859

2. acetyl-CoA:enzyme N6-(dihydrolipoyl)lysine S-acetyltransferase, EC 2.3.1.12
   dihydrolipoylprotein + acetyl-CoA(4-) <-> CoA + [Dihydrolipoyllysine-residue acetyltransferase] S-acetyldihydrolipoyllysine  (intracellular)
   Genes: HFMG01NYA_3671 or HFMG01NYA_3667 or HFMG01NYA_3677 or HFMG01NYA_3683

3. R03270, EC 1.2.4.1
   H(+) + [Dihydrolipoyllysine-residue acetyltransferase] S-acetyldihydrolipoyllysine + Thiamine diphosphate <-> 2-Hydroxyethyl-ThPP + Enzyme N6-(lipoyl)lysine  (intracellular)
   Genes: HFMG01NYA_3677 or HFMG01NYA_3683 or HFMG01NYA_3667 or HFMG01NYA_3671

4. pyruvate:thiamin diphosphate acetaldehydetransferase (decarboxylating), EC 1.2.4.1, 2.2.1.6, 4.1.1.1
   H(+) + H(+) + pyruvate + Thiamine diphosphate <-> CO(2) + 2-Hydroxyethyl-ThPP  (intracellular)
   Genes: HFMG01NYA_3677 or HFMG01NYA_3683 or HFMG01NYA_3667 or HFMG01NYA_3671

5. pyruvate:ferredoxin 2-oxidoreductase (CoA-acetylating), EC 1.2.7.-, 1.2.7.1
   H(+) + CO(2) + reduced ferredoxin + acetyl-CoA(4-) <-> CoA + oxidized ferredoxin + pyruvate  (intracellular)
   Genes: HFMG01NYA_3667 or HFMG01NYA_3671 or HFMG01NYA_3677 or HFMG01NYA_3683

6. (S)-Lactate:NAD+ oxidoreductase, EC 1.1.1.27
   H(+) + NADH(2-) + pyruvate <-> (S)-lactate + NAD(+)  (intracellular)
   Genes: HFMG01NYA_0474

7. (S)-Lactate:ferricytochrome-c 2-oxidoreductase, EC 1.1.2.3
   2 H(+) + pyruvate + 2 ferrocytochrome c <-> (S)-lactate + 2 ferricytochrome c  (intracellular)
   Genes: HFMG01NYA_0474

8. (S)-Lactate:oxaloacetate oxidoreductase, EC 1.1.99.7
   pyruvate + (S)-malate <-> (S)-lactate + oxaloacetate  (intracellular)
   Genes: HFMG01NYA_0474

9. enzyme N6-(dihydrolipoyl)lysine:NAD+ oxidoreductase, EC 1.8.1.4
   H(+) + NADH(2-) + Enzyme N6-(lipoyl)lysine <-> dihydrolipoylprotein + NAD(+)  (intracellular)
   Genes: HFMG01NYA_3667 or HFMG01NYA_3671 or HFMG01NYA_3677 or HFMG01NYA_3683

10. ATP:pyruvate 2-O-phosphotransferase, EC 2.7.1.40
   pyruvate + ATP <-> H(+) + ADP + phosphoenolpyruvate  (intracellular)
   Genes: HFMG01NYA_3651

11. NTP:pyruvate O2-phosphotransferase, EC 2.7.1.40
   pyruvate + ribonucleoside triphosphate <-> ribonucleoside diphosphate + phosphoenolpyruvate  (intracellular)
   Genes: HFMG01NYA_3651

12. ATP:pyruvate,water phosphotransferase, EC 2.7.9.2
   H2O + pyruvate + ATP <-> 2 H(+) + AMP + phosphoenolpyruvate + phosphate  (intracellular)
   Genes: HFMG01NYA_3651

13. Acetyl-CoA:formate C-acetyltransferase, EC 1.97.1.4, 2.3.1.54
   CoA + pyruvate <-> acetyl-CoA(4-) + formate  (intracellular)
   Genes: HFMG01NYA_3667 or HFMG01NYA_3671 or HFMG01NYA_3677 or HFMG01NYA_3683

14. ATP:acetate phosphotransferase, EC 2.7.2.1, 2.7.2.15
   acetyl phosphate(2-) + ADP <-> acetate + ATP  (intracellular)
   Genes: HFMG01NYA_3695

15. diphosphate:acetate phosphotransferase, EC 2.7.2.12
   acetyl phosphate(2-) + phosphate <-> diphosphate(3-) + acetate  (intracellular)
   Genes: HFMG01NYA_3695

Subsystem: Pyruvate metabolism